ModelinRefCondition_mgdg160_c (bgoli/cbmpy-dev): Threonine and Lysine Metabolism
Organism: an organism or community that the file does not name
10 reactions.
The model file names no subsystems; reactions are grouped by the subsystem or pathway that their identifiers have in BiGG, VMH, KEGG or MetaCyc, so a group may be only a fragment of its pathway.

reaction | equation | compartment | EC | gene rule | PMID
HSK: homoserine kinase | ATP + L-Homoserine -> ADP + H+ + O-Phospho-L-homoserine | cytosol | 2.7.1.39 | - | -
THRS: threonine synthase | H2O + O-Phospho-L-homoserine -> Phosphate + L-Threonine | cytosol | 4.2.3.1 | - | -
SDPDS: succinyl-diaminopimelate desuccinylase | H2O + N-Succinyl-LL-2,6-diaminoheptanedioate -> LL-2,6-Diaminoheptanedioate + Succinate | cytosol | 3.5.1.18 | - | -
DAPE: diaminopimelate epimerase | LL-2,6-Diaminoheptanedioate <-> meso-2,6-Diaminoheptanedioate | cytosol | 5.1.1.7 | - | -
DAPDC: diaminopimelate decarboxylase | H+ + meso-2,6-Diaminoheptanedioate -> CO2 + L-Lysine | cytosol | 4.1.1.20 | - | -
LYSDC: lysine decarboxylase | H+ + L-Lysine -> CO2 + 1,5-Diaminopentane | cytosol | 4.1.1.18 | - | -
SDPTA: succinyldiaminopimelate transaminase | 2-Oxoglutarate + N-Succinyl-LL-2,6-diaminoheptanedioate <-> L-Glutamate + N-Succinyl-2-L-amino-6-oxoheptanedioate | cytosol | 2.6.1.17 | - | -
DHDPS: dihydrodipicolinate synthase | Pyruvate + L-Aspartate 4-semialdehyde -> H+ + 2 H2O + 2,3-Dihydrodipicolinate | cytosol | - | - | -
DHDPRy: dihydrodipicolinate reductase (NADPH) | H+ + Nicotinamide adenine dinucleotide phosphate - reduced + 2,3-Dihydrodipicolinate -> Nicotinamide adenine dinucleotide phosphate + 2,3,4,5-Tetrahydrodipicolinate | cytosol | 1.3.1.26 | - | -
THDPS: tetrahydrodipicolinate succinylase | H2O + 2,3,4,5-Tetrahydrodipicolinate + Succinyl-CoA -> Coenzyme A + N-Succinyl-2-L-amino-6-oxoheptanedioate | cytosol | 2.3.1.117 | - | -